One subsystem of 1261069.4 (emmamglass/bacterialvaginosis_interactions), a genome-scale metabolic model of Gardnerella vaginalis JCP8481A: 3 reactions and 3 genes.
The model file names no subsystems; reactions are grouped by the subsystem or pathway that their identifiers have in BiGG, VMH, KEGG or MetaCyc, so a group may be only a fragment of its pathway.
Identifiers like gva:HMPREF0424_1119 are KEGG genes, often of other species, which seem to stand in for this genome's matching genes.

reaction | equation | compartment | EC | gene rule | PMID
4-epimerase | UDP-glucose ⇌ UDP-galactose | cytosol | 5.1.3.2 | gva:HMPREF0424_1119 | -
UDP-D-galactopyranose furanomutase | UDP-galactose ⇌ UDP-D-galacto-1,4-furanose | cytosol | 5.4.99.9 | lacy:A4V08_23345 | -
Sucrose Alpha-Glucohydrolase | Sucrose + H2O ⇌ ALPHA-D-GLUCOSE + D-Fructose | cytosol | 3.2.1.10, 3.2.1.20, 3.2.1.26 | gva:HMPREF0424_1332 | -

Genes: lacy:A4V08_23345, gva:HMPREF0424_1119, gva:HMPREF0424_1332

Subsystem: Galactose metabolism